AGORA2 Escherichia coli KTE216: Citric acid cycle
Organism: Escherichia coli KTE216
26 reactions and 47 genes.

1. aconitase (half-reaction A, Citrate hydro-lyase), EC 4.2.1.3
   Citrate <-> cis-Aconitate + H2O  (cytosol)
   Genes: A177_RS16765 or (A177_RS10240 and A177_RS10240)

2. aconitase (half-reaction B, Isocitrate hydro-lyase), EC 4.2.1.3
   cis-Aconitate + H2O <-> Isocitrate  (cytosol)
   Genes: A177_RS16765 or (A177_RS10240 and A177_RS10240)

3. isocitrate dehydrogenase NAD irreversible
   Isocitrate + NAD+ -> 2-Oxoglutarate + CO2 + NADH  (cytosol)

4. 2-oxoglutarate dehydrogenase, EC 1.2.4.2
   2-Oxoglutarate + H+ + Thiamine diphosphate -> 3-Carboxy-1-hydroxypropyl-ThPP + CO2  (cytosol)
   Genes: 1181762.3.1101_11.peg or 1181762.3.1102_12.peg or 1181762.3.4966_11.peg or 1181762.3.4967_12.peg or 1181762.3.4968_13.peg or 1181762.3.546_13.peg

5. 3-Carboxy-1-hydroxypropyl-ThPP:lipoamide, EC 1.2.4.2
   3-Carboxy-1-hydroxypropyl-ThPP + lipoamide <-> S-Succinyldihydrolipoamide + Thiamine diphosphate  (cytosol)
   Genes: 1181762.3.1101_11.peg or 1181762.3.1102_12.peg or 1181762.3.4966_11.peg or 1181762.3.4967_12.peg or 1181762.3.4968_13.peg or 1181762.3.546_13.peg

6. Isocitrate Dehydrogenase (NADP), EC 1.1.1.42
   Isocitrate + NADP+ -> 2-Oxoglutarate + CO2 + NADPH  (cytosol)
   Genes: 1181762.3.1624_7.peg or 1181762.3.1767_7.peg

7. Isocitrate lyase, EC 4.1.3.1
   Isocitrate -> glyoxylate + Succinate  (cytosol)
   Genes: 1181762.3.4913_41.peg

8. succinate dehydrogenase
   FAD + Succinate -> FADH2 + Fumarate  (cytosol)

9. fumarate reductase, EC 1.3.99.1
   Fumarate + Menaquinol 8 -> Menaquinone 8 + Succinate  (cytosol)
   Genes: 1181762.3.5120_26.peg or 1181762.3.5121_24.peg

10. Malate dehydrogenase (menaquinone 8 as acceptor), EC 1.1.5.4
   L-malate + Menaquinone 8 -> Menaquinol 8 + Oxaloacetate  (cytosol)
   Genes: 1181762.3.2920_40.peg

11. Malate Dehydrogenase, EC 1.1.1.299, 1.1.1.37
   L-malate + NAD+ <-> H+ + NADH + Oxaloacetate  (cytosol)
   Genes: 1181762.3.1175_38.peg or 1181762.3.3863_38.peg or 1181762.3.4081_38.peg or 1181762.3.4972_38.peg

12. ITP oxaloacetate carboxy lyase adding ITP phosphoenolpyruvate forming, irreversible
   ITP(3-) + Oxaloacetate -> CO2 + IDP(3-) + Phosphoenolpyruvate  (cytosol)
   Genes: WP_000050112.1 or A177_RS22585

13. Oxaloacetate synthase, reversible, EC 2.3.3.1, 2.3.3.3, 4.1.3.7
   Citrate + CoA + H+ <-> Acetyl-CoA + H2O + Oxaloacetate  (cytosol)
   Genes: 1181762.3.1095.peg

14. phosphoenolpyruvate carboxykinase, EC 4.1.1.49
   ATP + Oxaloacetate -> ADP + CO2 + Phosphoenolpyruvate  (cytosol)
   Genes: A177_RS23810

15. succinate dehydrogenase (irreversible) (menaquinone8)
   Menaquinone 8 + Succinate -> Fumarate + Menaquinol 8  (cytosol)
   Genes: 1181762.3.1097_29.peg or 1181762.3.1098_33.peg

16. fumarate reductase, EC 1.3.99.1
   2-Demethylmenaquinol 8 + Fumarate -> 2-Demethylmenaquinone 8 + Succinate  (cytosol)
   Genes: 1181762.3.5120_26.peg or 1181762.3.5121_24.peg

17. succinate dehydrogenase (irreversible), EC 1.3.5.2
   Ubiquinone-8 + Succinate -> Fumarate + Ubiquinol-8  (cytosol)
   Genes: 1181762.3.1097_29.peg or 1181762.3.1098_33.peg

18. fumarate reductase, EC 1.3.99.1
   Fumarate + Ubiquinol-8 -> Ubiquinone-8 + Succinate  (cytosol)

19. succinyl-CoA synthetase (ADP-forming), EC 6.2.1.5
   ATP + CoA + Succinate <-> ADP + phosphate + Succinyl-CoA  (cytosol)
   Genes: 1181762.3.1103_21.peg or 1181762.3.1104_20.peg or 1181762.3.4969_21.peg or 1181762.3.4970_20.peg

20. succinyl-CoA:enzyme N6-(dihydrolipoyl)lysine S-succinyltransferase, irreversible
   dihydrolipoamide + Succinyl-CoA -> S-Succinyldihydrolipoamide + CoA  (cytosol)
   Genes: 1181762.3.1101_11.peg or 1181762.3.1102_12.peg or 1181762.3.4966_11.peg or 1181762.3.4967_12.peg or 1181762.3.4968_13.peg or 1181762.3.546_13.peg

21. Fumarase, EC 4.2.1.2
   Fumarate + H2O <-> L-malate  (cytosol)
   Genes: 1181762.3.2160_36.peg or 1181762.3.2161_34.peg or 1181762.3.5056_34.peg or 1181762.3.5106_36.peg

22. (S)-Malate:FAD oxidoreductase, irreversible
   FAD + L-malate -> FADH2 + Oxaloacetate  (cytosol)
   Genes: A177_RS05630 or WP_000758053.1

23. Malate dehydrogenase (ubiquinone 8 as acceptor), EC 1.1.5.4
   L-malate + Ubiquinone-8 -> Oxaloacetate + Ubiquinol-8  (cytosol)
   Genes: 1181762.3.2920_40.peg

24. malic enzyme (NAD), EC 1.1.1.38
   L-malate + NAD+ -> CO2 + NADH + Pyruvate  (cytosol)
   Genes: WP_000433462.1 or A177_RS09595

25. Citrate Lyase, EC 4.1.3.6
   Citrate -> Acetate + Oxaloacetate  (cytosol)
   Genes: A177_RS14645 or A177_RS14650 or A177_RS14640

26. succinate dehyrdogenase, EC 1.3.99.1
   FADH2 + Ubiquinone-8 <-> FAD + Ubiquinol-8  (cytosol)
   Genes: ((WP_000775540.1 or A177_RS18535 or A177_RS14120 or A177_RS19590) and (A177_RS19595 or A177_RS14115)) or A177_RS14130 or A177_RS14125

Genes: 1181762.3.1101_11.peg, 1181762.3.1102_12.peg, 1181762.3.4966_11.peg, 1181762.3.4967_12.peg, 1181762.3.4968_13.peg, 1181762.3.546_13.peg, A177_RS16765, A177_RS10240, A177_RS14645, A177_RS14650, A177_RS14640, 1181762.3.5120_26.peg, 1181762.3.5121_24.peg, 1181762.3.2160_36.peg, 1181762.3.2161_34.peg, 1181762.3.5056_34.peg, 1181762.3.5106_36.peg, 1181762.3.1624_7.peg, 1181762.3.1767_7.peg, 1181762.3.4913_41.peg, A177_RS05630, WP_000758053.1, 1181762.3.1175_38.peg, 1181762.3.3863_38.peg, 1181762.3.4081_38.peg, 1181762.3.4972_38.peg, 1181762.3.2920_40.peg, WP_000433462.1, A177_RS09595, WP_000050112.1, A177_RS22585, 1181762.3.1095.peg, A177_RS23810, WP_000775540.1, A177_RS18535, A177_RS14120, A177_RS19590, A177_RS19595, A177_RS14115, A177_RS14130, A177_RS14125, 1181762.3.1097_29.peg, 1181762.3.1098_33.peg, 1181762.3.1103_21.peg, 1181762.3.1104_20.peg, 1181762.3.4969_21.peg, 1181762.3.4970_20.peg